Exchange and demand reactions in uncultured Bacteroides sp.
Subsystem of 162156.0 (lanl/friendlyNets), a genome-scale metabolic model of uncultured Bacteroides sp.. It holds 63 reactions.

Boundary reactions, extracellular space, both ways: H+; Adenosine; Fumarate; Urea; Succinate; Pb; Deoxyuridine; PPi; Cd2+; Cbl; Inosine; Cytidine; Cu2+; Thymidine; chromate; NH3; K+; Phosphate; Deoxyadenosine; Zn2+; Uridine; D-Glucose; Deoxycytidine; Spermidine; Xylose; Deoxyguanosine; Putrescine; Glucuronate; Deoxyinosine; D-Galacturonate; Galactose; Fe2+; Na+; Mn2+; Guanosine; Cl-; Hg2+; D-Malate; L-Fucose; Sulfate; Vitamin B12; L-Rhamnose; L-Lysine; Adenine; Calomide; Oxalate; Formate; H2O; Mg; fe3; O2; Methanol; CO2.
Boundary reactions, cytosol, leaves the system: S-Adenosyl-4-methylthio-2-oxobutanoate; Biomass; glycogen(n-1).
Boundary reactions, extracellular space, enters the system: Thiamin; GSH; Co2+; Ca2+; Heme; BIOT; 1,2-Diacyl-sn-glycerol dioctadecanoyl.